One subsystem of Path2Models BMID000000141224, a genome-scale metabolic model of Sinorhizobium medicae (strain WSM419): 32 reactions and 50 genes.
The model assigns no subsystems; reactions are grouped by the KEGG pathway of their KEGG reaction, so a group may be only a fragment of its pathway. Arrows are two-way because the pipeline did not curate directions.

1. L-serine hydro-lyase [adding 1-C-(indol-3-yl)glycerol 3-phosphate; L-tryptophan and glyceraldehyde-3-phosphate-forming], EC 4.2.1.20
   H2O + D-glyceraldehyde 3-phosphate + L-tryptophan zwitterion ⇌ L-serine + (1S,2R)-1-C-(indol-3-yl)glycerol 3-phosphate(2-)  (intracellular)
   Genes: Smed_3237 or Smed_3238 or MetaCyc_GJAL_3289_MONOMER or MetaCyc_GJAL_3290_MONOMER

2. (1S,2R)-1-C-(indol-3-yl)glycerol 3-phosphate D-glyceraldehyde-3-phosphate-lyase, EC 4.1.2.8, 4.2.1.20
   indole + D-glyceraldehyde 3-phosphate ⇌ (1S,2R)-1-C-(indol-3-yl)glycerol 3-phosphate(2-)  (intracellular)
   Genes: Smed_3238 or MetaCyc_GJAL_3289_MONOMER or MetaCyc_GJAL_3290_MONOMER

3. 1-(2-Carboxyphenylamino)-1-deoxy-D-ribulose-5-phosphate carboxy-lyase(cyclizing), EC 4.1.1.48
   H(+) + 1-(2-carboxylatophenylamino)-1-deoxy-D-ribulose 5-phosphate(3-) ⇌ CO(2) + H2O + (1S,2R)-1-C-(indol-3-yl)glycerol 3-phosphate(2-)  (intracellular)
   Genes: Smed_1409 or MetaCyc_GJAL_1434_MONOMER

4. prephenate hydro-lyase (decarboxylating; phenylpyruvate-forming), EC 1.3.1.12, 4.2.1.51, 4.2.1.91
   H(+) + prephenate ⇌ CO(2) + H2O + keto-phenylpyruvate  (intracellular)
   Genes: Smed_3428 or MetaCyc_GJAL_3486_MONOMER

5. L-arogenate hydro-lyase (decarboxylating; L-phenylalanine-forming), EC 4.2.1.51, 4.2.1.91
   H(+) + L-arogenate(1-) ⇌ CO(2) + H2O + L-phenylalanine  (intracellular)
   Genes: Smed_3428

6. Prephenate:NAD+ oxidoreductase(decarboxylating), EC 1.3.1.12, 1.3.1.43, 1.3.1.52
   prephenate + NAD(+) ⇌ NADH(2-) + CO(2) + 3-(4-hydroxyphenyl)pyruvate  (intracellular)
   Genes: Smed_2549 or MetaCyc_GJAL_2590_MONOMER

7. L-tyrosine:2-oxoglutarate aminotransferase, EC 2.6.1.1, 2.6.1.5, 2.6.1.57, 2.6.1.9
   2-oxoglutarate + L-tyrosine zwitterion ⇌ 3-(4-hydroxyphenyl)pyruvate + L-glutamate  (intracellular)
   Genes: Smed_2233 or Smed_3160 or Smed_0665 or Smed_2550 or Smed_3123 or Smed_6316 or Smed_3509

8. Prephenate:NADP+ oxidoreductase(decarboxylating), EC 1.3.1.13, 1.3.1.43
   CO(2) + 3-(4-hydroxyphenyl)pyruvate + NADPH ⇌ NADP(+) + prephenate  (intracellular)
   Genes: Smed_2549

9. Shikimate:NADP+ 3-oxidoreductase, EC 1.1.1.25, 1.1.1.282
   H(+) + NADPH + 3-Dehydroshikimate ⇌ NADP(+) + shikimate  (intracellular)
   Genes: Smed_3211 or Smed_5698 or MetaCyc_GJAL_3263_MONOMER or MetaCyc_GJAL_5760_MONOMER

10. L-arogenate:NADP+ oxidoreductase, EC 1.3.1.43, 1.3.1.78, 1.3.1.79
   CO(2) + NADPH + L-tyrosine zwitterion ⇌ NADP(+) + L-arogenate(1-)  (intracellular)
   Genes: Smed_2549

11. L-arogenate:2-oxoglutarate aminotransferase, EC 2.6.1.57, 2.6.1.78
   oxaloacetate + L-arogenate(1-) ⇌ L-aspartate(1-) + prephenate  (intracellular)
   Genes: Smed_3509

12. Chorismate pyruvatemutase, EC 5.4.99.5
   chorismate(2-) ⇌ prephenate  (intracellular)
   Genes: Smed_3096 or MetaCyc_GJAL_3148_MONOMER

13. L-arogenate:NAD+ oxidoreductase, EC 1.3.1.43, 1.3.1.79
   NADH(2-) + CO(2) + L-tyrosine zwitterion ⇌ L-arogenate(1-) + NAD(+)  (intracellular)
   Genes: Smed_2549

14. L-phenylalanine:NAD+ oxidoreductase (deaminating), EC 1.4.1.20, 1.4.1.9
   H2O + NAD(+) + L-phenylalanine ⇌ H(+) + NADH(2-) + NH4(+) + keto-phenylpyruvate  (intracellular)
   Genes: Smed_0665 or Smed_2233 or Smed_2550 or Smed_3123 or Smed_3160 or Smed_3509 or Smed_6316

15. shikimate:NAD+ 3-oxidoreductase, EC 1.1.1.-, 1.1.1.25, 1.1.1.282
   H(+) + NADH(2-) + 3-Dehydroshikimate ⇌ shikimate + NAD(+)  (intracellular)
   Genes: Smed_3211 or Smed_5698

16. ATP:shikimate 3-phosphotransferase, EC 2.7.1.71
   H(+) + 3-phosphoshikimate + ADP ⇌ ATP + shikimate  (intracellular)
   Genes: Smed_2565 or MetaCyc_GJAL_2606_MONOMER

17. Shikimate:pyrroloquinoline-quinone 3-oxidoreductase, EC 1.1.5.8, 1.1.99.25
   3-Dehydroshikimate + pyrroloquinoline quinol(3-) ⇌ pyrroloquinoline quinone + shikimate  (intracellular)
   Genes: Smed_3211 or Smed_5698

18. chorismate pyruvate-lyase (amino-accepting; anthranilate-forming), EC 4.1.3.27
   H(+) + anthranilate + H2O + pyruvate ⇌ NH4(+) + chorismate(2-)  (intracellular)
   Genes: Smed_2295

19. 5-O-(1-Carboxyvinyl)-3-phosphoshikimate phosphate-lyase (chorismate-forming), EC 4.2.3.5
   chorismate(2-) + phosphate ⇌ 5-O-(1-carboxylatovinyl)-3-phosphonatoshikimate  (intracellular)
   Genes: Smed_0515 or MetaCyc_GJAL_522_MONOMER

20. Phosphoenolpyruvate:3-phosphoshikimate 5-O-(1-carboxyvinyl)-transferase, EC 2.5.1.19
   3-phosphoshikimate + phosphoenolpyruvate ⇌ 5-O-(1-carboxylatovinyl)-3-phosphonatoshikimate + phosphate  (intracellular)
   Genes: Smed_3456 or MetaCyc_GJAL_3516_MONOMER

21. Chorismate pyruvate-lyase (amino-accepting), EC 4.1.3.27
   H(+) + anthranilate + pyruvate + L-glutamate ⇌ chorismate(2-) + L-glutamine zwitterion  (intracellular)
   Genes: Smed_2295 or MetaCyc_GJAL_2329_MONOMER

22. L-Phenylalanine:oxygen oxidoreductase (deaminating), EC 1.4.3.2
   H2O + dioxygen + L-phenylalanine ⇌ NH4(+) + keto-phenylpyruvate + hydrogen peroxide  (intracellular)
   Genes: Smed_0665 or Smed_2233 or Smed_2550 or Smed_3123 or Smed_3160 or Smed_3509 or Smed_6316

23. L-Tyrosine:oxygen oxidoreductase (deaminating), EC 1.4.3.2
   H(+) + H2O + dioxygen + L-tyrosine zwitterion ⇌ H(+) + NH4(+) + 3-(4-hydroxyphenyl)pyruvate + hydrogen peroxide  (intracellular)
   Genes: Smed_0665 or Smed_2233 or Smed_2550 or Smed_3123 or Smed_3160 or Smed_3509 or Smed_6316

24. L-tyrosine:pyruvate aminotransferase, EC 2.6.1.58
   pyruvate + L-tyrosine zwitterion ⇌ 3-(4-hydroxyphenyl)pyruvate + L-alanine zwitterion  (intracellular)
   Genes: Smed_0665 or Smed_2233 or Smed_2550 or Smed_3123 or Smed_3160 or Smed_3509 or Smed_6316

25. L-phenylalanine:pyruvate aminotransferase, EC 2.6.1.58
   pyruvate + L-phenylalanine ⇌ keto-phenylpyruvate + L-alanine zwitterion  (intracellular)
   Genes: Smed_0665 or Smed_2233 or Smed_2550 or Smed_3123 or Smed_3160 or Smed_3509 or Smed_6316

26. L-Phenylalanine:2-oxoglutarate aminotransferase, EC 2.6.1.1, 2.6.1.24, 2.6.1.42, 2.6.1.5, 2.6.1.57, 2.6.1.58, 2.6.1.60, 2.6.1.7, 2.6.1.9
   2-oxoglutarate + L-phenylalanine ⇌ keto-phenylpyruvate + L-glutamate  (intracellular)
   Genes: Smed_3509 or Smed_0665 or Smed_2550 or Smed_3123 or Smed_6316 or Smed_2233 or Smed_3160 or MetaCyc_GJAL_3570_MONOMER or MetaCyc_GJAL_170_MONOMER or MetaCyc_GJAL_2267_MONOMER

27. L-serine hydro-lyase (adding indole; L-tryptophan-forming), EC 4.2.1.122, 4.2.1.20
   H2O + L-tryptophan zwitterion ⇌ indole + L-serine  (intracellular)
   Genes: Smed_3237 or Smed_3238 or MetaCyc_GJAL_3289_MONOMER or MetaCyc_GJAL_3290_MONOMER

28. Phosphoenolpyruvate:D-erythrose-4-phosphate C-(1-carboxyvinyl)transferase (phosphate hydrolysing, 2-carboxy-2-oxoethyl-forming), EC 2.5.1.54, 4.1.2.15
   H2O + D-erythrose 4-phosphate(2-) + phosphoenolpyruvate ⇌ 7-phospho-2-dehydro-3-deoxy-D-arabino-heptonate + phosphate  (intracellular)
   Genes: Smed_1570 or MetaCyc_GJAL_3670_MONOMER or MetaCyc_GJAL_1602_MONOMER

29. 2-Dehydro-3-deoxy-D-arabino-heptonate 7-phosphate phosphate-lyase (cyclyzing), EC 4.2.3.4, 4.6.1.3
   (-)-3-dehydroquinate + phosphate ⇌ 7-phospho-2-dehydro-3-deoxy-D-arabino-heptonate  (intracellular)
   Genes: Smed_2564 or MetaCyc_GJAL_2743_MONOMER or MetaCyc_GJAL_2605_MONOMER

30. N-(5-Phospho-D-ribosyl)anthranilate:pyrophosphate phosphoribosyl-transferase, EC 2.4.2.18
   anthranilate + 5-phosphoribosyl diphosphate ⇌ diphosphate(3-) + N-(5-phosphonato-beta-D-ribosyl)anthranilate  (intracellular)
   Genes: Smed_1408 or MetaCyc_GJAL_1433_MONOMER

31. N-(5-Phospho-beta-D-ribosyl)anthranilate ketol-isomerase, EC 5.3.1.24
   N-(5-phosphonato-beta-D-ribosyl)anthranilate ⇌ 1-(2-carboxylatophenylamino)-1-deoxy-D-ribulose 5-phosphate(3-)  (intracellular)
   Genes: Smed_3236 or Smed_4019 or MetaCyc_GJAL_4080_MONOMER or MetaCyc_GJAL_3288_MONOMER

32. 3-Dehydroquinate hydro-lyase, EC 4.2.1.10
   H2O + 3-Dehydroshikimate ⇌ (-)-3-dehydroquinate  (intracellular)
   Genes: Smed_0954 or Smed_5704 or MetaCyc_GJAL_968_MONOMER or MetaCyc_GJAL_5766_MONOMER

Genes: Smed_3237, Smed_3238, MetaCyc_GJAL_3289_MONOMER, MetaCyc_GJAL_3290_MONOMER, Smed_2233, Smed_3160, Smed_0665, Smed_2550, Smed_3123, Smed_6316, Smed_3509, MetaCyc_GJAL_3570_MONOMER, MetaCyc_GJAL_170_MONOMER, MetaCyc_GJAL_2267_MONOMER, Smed_1570, MetaCyc_GJAL_3670_MONOMER, MetaCyc_GJAL_1602_MONOMER, Smed_0515, MetaCyc_GJAL_522_MONOMER, Smed_1409, MetaCyc_GJAL_1434_MONOMER, Smed_3236, Smed_4019, MetaCyc_GJAL_4080_MONOMER, MetaCyc_GJAL_3288_MONOMER, Smed_1408, MetaCyc_GJAL_1433_MONOMER, Smed_2295, MetaCyc_GJAL_2329_MONOMER, Smed_3096, MetaCyc_GJAL_3148_MONOMER, Smed_3428, MetaCyc_GJAL_3486_MONOMER, Smed_2549, MetaCyc_GJAL_2590_MONOMER, Smed_3456, MetaCyc_GJAL_3516_MONOMER, Smed_2565, MetaCyc_GJAL_2606_MONOMER, Smed_3211, Smed_5698, MetaCyc_GJAL_3263_MONOMER, MetaCyc_GJAL_5760_MONOMER, Smed_0954, Smed_5704, MetaCyc_GJAL_968_MONOMER, MetaCyc_GJAL_5766_MONOMER, Smed_2564, MetaCyc_GJAL_2743_MONOMER, MetaCyc_GJAL_2605_MONOMER

Subsystem: Phenylalanine, tyrosine and tryptophan biosynthesis